Path2Models BMID000000140770: Amino sugar and nucleotide sugar metabolism
Organism: Bartonella grahamii (strain as4aup)
13 reactions and 17 genes.
The model assigns no subsystems; reactions are grouped by the KEGG pathway of their KEGG reaction, so a group may be only a fragment of its pathway. Arrows are two-way because the pipeline did not curate directions.

- H(+) + diphosphate(3-) + UDP-D-glucose(2-) ⇌ H(+) + UTP (3-) + alpha-D-glucose 1-phosphate(2-) in the intracellular. UTP:alpha-D-glucose-1-phosphate uridylyltransferase (EC 2.7.7.9), encoded by Bgr_01840 or MetaCyc_GJI6_184_MONOMER.
- alpha-D-glucose 6-phosphate(2-) ⇌ alpha-D-glucose 1-phosphate(2-) in the intracellular. alpha-D-Glucose 1-phosphate 1,6-phosphomutase (EC 5.4.2.10, 5.4.2.2, 5.4.2.5, 5.4.2.6, 5.4.2.8), encoded by Bgr_15070 or MetaCyc_GJI6_1503_MONOMER.
- H(+) + diphosphate(3-) + UDP-N-acetyl-alpha-D-glucosamine(2-) ⇌ H(+) + UTP (3-) + N-acetyl-alpha-D-glucosamine 1-phosphate(2-) in the intracellular. UTP:N-acetyl-alpha-D-glucosamine-1-phosphate uridylyltransferase (EC 2.7.7.23), encoded by Bgr_12160 or MetaCyc_GJI6_1215_MONOMER.
- H(+) + CoA + N-acetyl-alpha-D-glucosamine 1-phosphate(2-) ⇌ acetyl-CoA(4-) + alpha-D-glucosamine 1-phosphate(1-) in the intracellular. Acetyl-CoA:D-glucosamine-1-phosphate N-acetyltransferase (EC 2.3.1.157), encoded by Bgr_12160 or MetaCyc_GJI6_1215_MONOMER.
- alpha-D-glucosamine 1-phosphate(1-) ⇌ 2-ammonio-2-deoxy-D-glucopyranose 6-phosphate(1-) in the intracellular. D-Glucosamine 1-phosphate 1,6-phosphomutase (EC 5.4.2.10, 5.4.2.2), encoded by Bgr_18160 or MetaCyc_GJI6_1809_MONOMER.
- L-glutamine zwitterion + beta-D-fructofuranose 6-phosphate(2-) ⇌ 2-ammonio-2-deoxy-D-glucopyranose 6-phosphate(1-) + L-glutamate in the intracellular. L-glutamine:D-fructose-6-phosphate isomerase (deaminating) (EC 2.6.1.16), encoded by Bgr_12150 or MetaCyc_GJI6_1214_MONOMER.
- H2O + 2-ammonio-2-deoxy-D-glucopyranose 6-phosphate(1-) ⇌ NH4(+) + beta-D-fructofuranose 6-phosphate(2-) in the intracellular. D-glucosamine-6-phosphate aminohydrolase (ketol isomerizing) (EC 3.5.99.6), encoded by Bgr_12150.
- beta-D-fructofuranose 6-phosphate(2-) ⇌ alpha-D-glucose 6-phosphate(2-) in the intracellular. alpha-D-Glucose 6-phosphate ketol-isomerase (EC 5.3.1.9), encoded by Bgr_01370 or MetaCyc_GJI6_137_MONOMER.
- 2 H(+) + D-mannopyranose 6-phosphate(2-) + Protein histidine ⇌ D-mannopyranose + Protein N(pi)-phospho-L-histidine in the intracellular. Protein-N(pai)-phosphohistidine:sugar N(pai)-phosphotransferase (EC 2.7.1.69), encoded by Bgr_00580.
- H(+) + D-mannopyranose 6-phosphate(2-) + ADP ⇌ D-mannopyranose + ATP in the intracellular. ATP:D-mannose 6-phosphotransferase (EC 2.7.1.1, 2.7.1.7), encoded by Bgr_00580.
- UDP-N-acetyl-alpha-D-glucosamine(2-) + phosphoenolpyruvate ⇌ UDP-N-acetyl-3-O-(1-carboxylatovinyl)-alpha-D-glucosamine + phosphate in the intracellular. Phosphoenolpyruvate:UDP-N-acetyl-D-glucosamine 1-carboxyvinyl-transferase (EC 2.5.1.7), encoded by Bgr_17360 or MetaCyc_GJI6_1729_MONOMER.
- H(+) + NADH(2-) + UDP-N-acetyl-3-O-(1-carboxylatovinyl)-alpha-D-glucosamine ⇌ UDP-N-acetyl-alpha-D-muramate + NAD(+) in the intracellular. UDP-N-acetylmuramate:NADP+ oxidoreductase (EC 1.1.1.158), encoded by Bgr_13950.
- H(+) + UDP-N-acetyl-3-O-(1-carboxylatovinyl)-alpha-D-glucosamine + NADPH ⇌ NADP(+) + UDP-N-acetyl-alpha-D-muramate in the intracellular. UDP-N-acetylmuramate:NADP+ oxidoreductase (EC 1.1.1.158), encoded by Bgr_13950 or MetaCyc_GJI6_1392_MONOMER.

Genes: Bgr_01370, MetaCyc_GJI6_137_MONOMER, Bgr_15070, MetaCyc_GJI6_1503_MONOMER, Bgr_01840, MetaCyc_GJI6_184_MONOMER, Bgr_00580, Bgr_12150, MetaCyc_GJI6_1214_MONOMER, Bgr_12160, MetaCyc_GJI6_1215_MONOMER, Bgr_18160, MetaCyc_GJI6_1809_MONOMER, Bgr_17360, MetaCyc_GJI6_1729_MONOMER, Bgr_13950, MetaCyc_GJI6_1392_MONOMER